Transport reactions in Homo sapiens (part 8 of 21)
Subsystem of blankName (saracardoso/Metabolic_Models), a genome-scale metabolic model of Homo sapiens. It holds 4034 reactions and 586 genes.

reaction | equation | compartment | EC | gene rule | PMID
MAR09959: Transport of Linoleyl Carnitine, Sodium Symport | linoleic-carnitine [cytosol] + Na+ [cytosol] → Na+ [extracellular] + linoleic-carnitine [extracellular] | several | 3.1.1.4 | - | - Closed in the default model.
MAR10383: Transport of Linoleyl Carnitine, Diffusion | linoleic-carnitine [cytosol] ⇌ linoleic-carnitine [extracellular] | several | - | - | -
MAR11273: Transport of Linoleyl Carnitine | linoleic-carnitine [extracellular] → linoleic-carnitine [cytosol] | several | - | - | - Closed in the default model.
MAR02280: Facilitated Diffusion | L-carnitine [cytosol] + arachidonyl-carnitine [peroxisome] → arachidonyl-carnitine [cytosol] + L-carnitine [peroxisome] | several | - | - | 14598172, 1735445, 18406340, 1988962, 2351134, 2355017, 6361812, 7892212, 8132483 Closed in the default model.
MAR02429: Utilized Transport | L-carnitine [endoplasmic reticulum] + palmitate [cytosol] ⇌ L-carnitine [cytosol] + palmitate [endoplasmic reticulum] | several | - | - | 17466261
MAR02432: Utilized Transport | L-carnitine [endoplasmic reticulum] + stearidonic acid [cytosol] ⇌ L-carnitine [cytosol] + stearidonic acid [endoplasmic reticulum] | several | - | - | 17466261
MAR02473: Utilized Transport | gamma-linolenate [endoplasmic reticulum] + L-carnitine [cytosol] → gamma-linolenate [cytosol] + L-carnitine [endoplasmic reticulum] | several | - | - | 17466261 Closed in the default model.
MAR00403 | ATP [cytosol] + gamma-linolenate [cytosol] + H2O [cytosol] → ADP [cytosol] + gamma-linolenate [extracellular] + H+ [cytosol] + Pi [cytosol] | several | - | ABCA1 | 16858612
MAR00016 | 0.0001 (10Z)-heptadecenoic acid + 0.0023 (11Z,14Z)-eicosadienoic acid + 0.0003 (11Z,14Z,17Z)-eicosatrienoic acid + 0.0002 (13Z)-eicosenoic acid + 0.003 (13Z)-octadecenoic acid + 0.0001 (13Z,16Z)-docosadienoic acid + 0.0001 (4Z,7Z,10Z,13Z,16Z)-DPA + 0.0001 (6Z,9Z)-octadecadienoic acid + 0.0001 (6Z,9Z,12Z,15Z,18Z)-TPA + 0.0001 (6Z,9Z,12Z,15Z,18Z,21Z)-THA + 0.0001 (7Z)-octadecenoic acid + 0.0004 (7Z)-tetradecenoic acid + 0.0023 (9E)-tetradecenoic acid + 0.0001 (9Z,12Z,15Z,18Z)-TTA + 0.0001 (9Z,12Z,15Z,18Z,21Z)-TPA + 0.0001 10,13,16,19-docosatetraenoic acid + 0.0001 10,13,16-docosatriynoic acid + 0.0001 12,15,18,21-tetracosatetraenoic acid + 0.0001 13,16,19-docosatrienoic acid + 0.0045 7-palmitoleic acid + 0.0002 8,11-eicosadienoic acid + 0.001 9-eicosenoic acid + 0.0037 9-heptadecylenic acid + 0.0008 adrenic acid + 0.0051 arachidonate + 0.0002 behenic acid + 0.0001 cerotic acid + 0.0001 cis-cetoleic acid + 0.0002 cis-erucic acid + 0.0046 cis-gondoic acid + 0.0204 cis-vaccenic acid + 0.0012 DHA + 0.0021 dihomo-gamma-linolenate + 0.0009 DPA + 0.0009 eicosanoate + 0.0001 elaidate + 0.0009 EPA + 0.0005 gamma-linolenate + 0.0001 henicosanoic acid + 0.0061 lauric acid + 0.0001 lignocerate + 0.1573 linoleate + 0.0073 linolenate + 0.0001 margaric acid + 0.0001 mead acid + 0.035 myristic acid + 0.0001 nervonic acid + 0.0001 nonadecylic acid + 0.383 oleate + 0.0004 omega-3-arachidonic acid + 0.2478 palmitate + 0.0395 palmitolate + 0.0039 pentadecylic acid + 0.0001 physeteric acid + 0.0613 stearate + 0.0001 stearidonic acid + 0.0001 tricosanoic acid + 0.0001 tridecylic acid + 0.0001 ximenic acid → NEFA blood pool out | extracellular | - | - | - Closed in the default model.
MAR00400 | gamma-linolenate [extracellular] → gamma-linolenate [cytosol] | several | - | SLC27A6 or FABP3 or SLC27A1 or CD36 or SLC27A3 or FABP2 or FABP1 or FABP7 or FABP5 or SLC27A4 or FABP6 or FABP4 or FABP12 or FABP9 | 12883891, 12856180, 11023036, 1554704, 18021224, 4553030, 793184, 8725559, 8781017, 12739169 Closed in the default model.
MAR02431: Utilized Transport | L-carnitine [endoplasmic reticulum] + oleate [cytosol] → L-carnitine [cytosol] + oleate [endoplasmic reticulum] | several | - | - | 17466261 Closed in the default model.
MAR02474: Utilized Transport | L-carnitine [cytosol] + linolenate [endoplasmic reticulum] → L-carnitine [endoplasmic reticulum] + linolenate [cytosol] | several | - | - | 17466261 Closed in the default model.
MAR02471: Utilized Transport | L-carnitine [endoplasmic reticulum] + linoleate [cytosol] → L-carnitine [cytosol] + linoleate [endoplasmic reticulum] | several | - | - | 17466261 Closed in the default model.
MAR02477: Utilized Transport | dihomo-gamma-linolenate [endoplasmic reticulum] + L-carnitine [cytosol] → dihomo-gamma-linolenate [cytosol] + L-carnitine [endoplasmic reticulum] | several | - | - | 17466261 Closed in the default model.
MAR00407 | ATP [cytosol] + dihomo-gamma-linolenate [cytosol] + H2O [cytosol] → ADP [cytosol] + dihomo-gamma-linolenate [extracellular] + H+ [cytosol] + Pi [cytosol] | several | - | ABCA1 | 16858612 Closed in the default model.
MAR00404 | dihomo-gamma-linolenate [extracellular] → dihomo-gamma-linolenate [cytosol] | several | - | SLC27A6 or FABP3 or SLC27A1 or CD36 or SLC27A3 or FABP2 or FABP1 or FABP7 or FABP5 or SLC27A4 or FABP6 or FABP4 or FABP12 or FABP9 | 12856180, 12883891, 11023036, 1554704, 18021224, 4553030, 793184, 8725559, 8781017, 12739169
MAR02476: Utilized Transport | L-carnitine [endoplasmic reticulum] + palmitolate [cytosol] → L-carnitine [cytosol] + palmitolate [endoplasmic reticulum] | several | - | - | 17466261 Closed in the default model.
MAR00351 | ATP [cytosol] + H2O [cytosol] + linolenate [cytosol] → ADP [cytosol] + H+ [cytosol] + linolenate [extracellular] + Pi [cytosol] | several | - | ABCA1 | 16858612 Closed in the default model.
MAR00348 | linolenate [extracellular] → linolenate [cytosol] | several | - | SLC27A6 or FABP3 or SLC27A1 or CD36 or SLC27A3 or FABP2 or FABP1 or FABP7 or FABP5 or SLC27A4 or FABP6 or FABP4 or FABP12 or FABP9 | 12883891, 12856180, 11023036, 1554704, 18021224, 4553030, 793184, 8725559, 8781017, 12739169
MAR01435: Palmitate Er Export | palmitate [endoplasmic reticulum] → palmitate [cytosol] | several | - | - | - Closed in the default model.
MAR00224 | ATP [cytosol] + H2O [cytosol] + palmitate [cytosol] → ADP [cytosol] + H+ [cytosol] + palmitate [extracellular] + Pi [cytosol] | several | - | ABCA1 | 16858612 Closed in the default model.
MAR00216 | palmitate [extracellular] → palmitate [cytosol] | several | - | SLC27A6 or FABP3 or SLC27A1 or CD36 or SLC27A3 or FABP2 or FABP1 or FABP7 or FABP5 or SLC27A4 or FABP6 or FABP4 or FABP12 or FABP9 | 12883891, 12856180, 11023036, 1554704, 18021224, 4553030, 793184, 8725559, 8781017, 12739169 Closed in the default model.
MAR02425: ATP-Binding Cassette (ABC) Tcdb:3.A.1.203.3 | ATP [cytosol] + H2O [cytosol] + palmitate [cytosol] → ADP [cytosol] + H+ [cytosol] + palmitate [peroxisome] + Pi [cytosol] | several | - | ABCD1 | 18619829 Closed in the default model.
MAR09678 | palmitate [peroxisome] → palmitate [cytosol] | several | - | - | - Closed in the default model.
MAR08939 | Na+ [extracellular] + palmitate [extracellular] → Na+ [cytosol] + palmitate [cytosol] | several | 6.2.1.- | SLC27A6 or SLC27A1 or SLC27A3 or SLC27A4 | -
MAR07157: Transport of Hexadecanoate | ATP [cytosol] + CoA [cytosol] + palmitate [extracellular] → AMP [cytosol] + palmitoyl-CoA [cytosol] + PPi [cytosol] | several | - | SLC27A4 | 10518211, 20086080, 12856180, 26635907
MAR03011 | ATP [cytosol] + H2O [cytosol] + palmitoyl-CoA [cytosol] → ADP [cytosol] + H+ [cytosol] + palmitoyl-CoA [peroxisome] + Pi [cytosol] | several | - | IDH3G or PDZD4 or ABCD1 or SLC6A8 or PNCK or DUSP9 or SSR4 or SRPK3 or BCAP31 or PLXNB3 or L1CAM | 18619829 Closed in the default model.
MAR01633: Fatty Acid Intracellular Transport | palmitoyl-CoA [cytosol] → palmitoyl-CoA [peroxisome] | several | - | - | - Closed in the default model.
MAR07190: Transport of Palmitoyl Coenzyme A | 2 palmitoyl-CoA [cytosol] → 2 palmitoyl-CoA [endoplasmic reticulum] | several | - | FABP1 | 9555061, 18511927, 9054409, 9082452, 19019918 Closed in the default model.
MAR00225 | palmitolate [extracellular] → palmitolate [cytosol] | several | - | SLC27A6 or FABP3 or SLC27A1 or CD36 or SLC27A3 or FABP2 or FABP1 or FABP7 or FABP5 or SLC27A4 or FABP6 or FABP4 or FABP12 or FABP9 | 12856180, 12883891, 11023036, 1554704, 18021224, 4553030, 793184, 8725559, 8781017, 12739169 Closed in the default model.
MAR00231 | ATP [cytosol] + H2O [cytosol] + palmitolate [cytosol] → ADP [cytosol] + H+ [cytosol] + palmitolate [extracellular] + Pi [cytosol] | several | - | ABCA1 | 16858612
MAR06270 | prostaglandin F1alpha [cytosol] → prostaglandin F1alpha [extracellular] | several | - | SLC22A10 | 12883891, 12856180, 11023036, 1554704, 18021224, 4553030, 793184, 8725559, 8781017, 12739169 Closed in the default model.
MAR06196 | glutathionyl-leukotriene C4 [cytosol] + HCO3- [cytosol] + prostaglandin F1alpha [extracellular] → glutathionyl-leukotriene C4 [extracellular] + HCO3- [extracellular] + prostaglandin F1alpha [cytosol] | several | - | SLCO1B1 | 14579113, 11076396 Closed in the default model.
MAR06197 | HCO3- [cytosol] + prostaglandin F1alpha [extracellular] + S-glutathionyl-2-4-dinitrobenzene [cytosol] → HCO3- [extracellular] + prostaglandin F1alpha [cytosol] + S-glutathionyl-2-4-dinitrobenzene [extracellular] | several | - | SLCO1B1 | 14579113, 11076396 Closed in the default model.
MAR06198 | HCO3- [cytosol] + prostaglandin F1alpha [extracellular] + S-glutathionyl-ethacrynic acid [cytosol] → HCO3- [extracellular] + prostaglandin F1alpha [cytosol] + S-glutathionyl-ethacrynic acid [extracellular] | several | - | SLCO1B1 | 14579113, 11076396 Closed in the default model.
MAR01331 | prostaglandin D2 [cytosol] ⇌ prostaglandin D2 [endoplasmic reticulum] | several | - | - | -
MAR06262 | prostaglandin B2 [cytosol] → prostaglandin B2 [extracellular] | several | - | SLC22A10 | 12883891, 12856180, 11023036, 1554704, 18021224, 4553030, 793184, 8725559, 8781017, 12739169 Closed in the default model.
MAR06172 | glutathionyl-leukotriene C4 [cytosol] + HCO3- [cytosol] + prostaglandin B2 [extracellular] → glutathionyl-leukotriene C4 [extracellular] + HCO3- [extracellular] + prostaglandin B2 [cytosol] | several | - | SLCO1B1 | 14579113, 11076396 Closed in the default model.
MAR06173 | HCO3- [cytosol] + prostaglandin B2 [extracellular] + S-glutathionyl-2-4-dinitrobenzene [cytosol] → HCO3- [extracellular] + prostaglandin B2 [cytosol] + S-glutathionyl-2-4-dinitrobenzene [extracellular] | several | - | SLCO1B1 | 14579113, 11076396 Closed in the default model.
MAR06174 | HCO3- [cytosol] + prostaglandin B2 [extracellular] + S-glutathionyl-ethacrynic acid [cytosol] → HCO3- [extracellular] + prostaglandin B2 [cytosol] + S-glutathionyl-ethacrynic acid [extracellular] | several | - | SLCO1B1 | 14579113, 11076396 Closed in the default model.
MAR06259 | prostaglandin A1 [cytosol] → prostaglandin A1 [extracellular] | several | - | SLC22A10 | 12883891, 12856180, 11023036, 1554704, 18021224, 4553030, 793184, 8725559, 8781017, 12739169 Closed in the default model.
MAR06163 | glutathionyl-leukotriene C4 [cytosol] + HCO3- [cytosol] + prostaglandin A1 [extracellular] → glutathionyl-leukotriene C4 [extracellular] + HCO3- [extracellular] + prostaglandin A1 [cytosol] | several | - | SLCO1B1 | 14579113, 11076396 Closed in the default model.
MAR06164 | HCO3- [cytosol] + prostaglandin A1 [extracellular] + S-glutathionyl-2-4-dinitrobenzene [cytosol] → HCO3- [extracellular] + prostaglandin A1 [cytosol] + S-glutathionyl-2-4-dinitrobenzene [extracellular] | several | - | SLCO1B1 | 14579113, 11076396 Closed in the default model.
MAR06165 | HCO3- [cytosol] + prostaglandin A1 [extracellular] + S-glutathionyl-ethacrynic acid [cytosol] → HCO3- [extracellular] + prostaglandin A1 [cytosol] + S-glutathionyl-ethacrynic acid [extracellular] | several | - | SLCO1B1 | 14579113, 11076396 Closed in the default model.
MAR06256 | leukotriene F4 [cytosol] → leukotriene F4 [extracellular] | several | - | SLC22A10 | 12883891, 12856180, 11023036, 1554704, 18021224, 4553030, 793184, 8725559, 8781017, 12739169 Closed in the default model.
MAR06157 | glutathionyl-leukotriene C4 [cytosol] + HCO3- [cytosol] + leukotriene F4 [extracellular] → glutathionyl-leukotriene C4 [extracellular] + HCO3- [extracellular] + leukotriene F4 [cytosol] | several | - | SLCO1B1 | 14579113, 11076396 Closed in the default model.
MAR06158 | HCO3- [cytosol] + leukotriene F4 [extracellular] + S-glutathionyl-2-4-dinitrobenzene [cytosol] → HCO3- [extracellular] + leukotriene F4 [cytosol] + S-glutathionyl-2-4-dinitrobenzene [extracellular] | several | - | SLCO1B1 | 14579113, 11076396 Closed in the default model.
MAR06159 | HCO3- [cytosol] + leukotriene F4 [extracellular] + S-glutathionyl-ethacrynic acid [cytosol] → HCO3- [extracellular] + leukotriene F4 [cytosol] + S-glutathionyl-ethacrynic acid [extracellular] | several | - | SLCO1B1 | 14579113, 11076396 Closed in the default model.
MAR06255 | leukotriene B4 [cytosol] → leukotriene B4 [extracellular] | several | - | SLC22A10 | 12883891, 12856180, 11023036, 1554704, 18021224, 4553030, 793184, 8725559, 8781017, 12739169 Closed in the default model.
MAR06151 | glutathionyl-leukotriene C4 [cytosol] + HCO3- [cytosol] + leukotriene B4 [extracellular] → glutathionyl-leukotriene C4 [extracellular] + HCO3- [extracellular] + leukotriene B4 [cytosol] | several | - | SLCO1B1 | 14579113, 11076396 Closed in the default model.
MAR01104 | leukotriene B4 [cytosol] ⇌ leukotriene B4 [peroxisome] | several | - | - | -
MAR08915 | leukotriene B4 [cytosol] ⇌ leukotriene B4 [endoplasmic reticulum] | several | - | - | -
MAR06152 | HCO3- [cytosol] + leukotriene B4 [extracellular] + S-glutathionyl-2-4-dinitrobenzene [cytosol] → HCO3- [extracellular] + leukotriene B4 [cytosol] + S-glutathionyl-2-4-dinitrobenzene [extracellular] | several | - | SLCO1B1 | 14579113, 11076396 Closed in the default model.
MAR06153 | HCO3- [cytosol] + leukotriene B4 [extracellular] + S-glutathionyl-ethacrynic acid [cytosol] → HCO3- [extracellular] + leukotriene B4 [cytosol] + S-glutathionyl-ethacrynic acid [extracellular] | several | - | SLCO1B1 | 14579113, 11076396 Closed in the default model.
MAR05443 | ATP [cytosol] + glutathionyl-leukotriene C4 [cytosol] + H2O [cytosol] → ADP [cytosol] + glutathionyl-leukotriene C4 [extracellular] + H+ [cytosol] + Pi [cytosol] | several | - | ABCC5 | -
MAR06108 | bilirubin [extracellular] + glutathionyl-leukotriene C4 [cytosol] + HCO3- [cytosol] → bilirubin [cytosol] + glutathionyl-leukotriene C4 [extracellular] + HCO3- [extracellular] | several | - | SLCO1A2 and SLCO1B3 | 14579113, 11076396 Closed in the default model.
MAR06123 | arachidonate [extracellular] + glutathionyl-leukotriene C4 [cytosol] + HCO3- [cytosol] → arachidonate [cytosol] + glutathionyl-leukotriene C4 [extracellular] + HCO3- [extracellular] | several | - | SLCO1B1 | 14579113, 11076396 Closed in the default model.
MAR00411 | arachidonate [cytosol] + ATP [cytosol] + H2O [cytosol] → ADP [cytosol] + arachidonate [extracellular] + H+ [cytosol] + Pi [cytosol] | several | - | ABCA1 | 16858612 Closed in the default model.
MAR00408 | arachidonate [extracellular] → arachidonate [cytosol] | several | - | SLC27A6 or FABP3 or SLC27A1 or CD36 or SLC27A3 or FABP2 or FABP1 or FABP7 or FABP5 or SLC27A4 or FABP6 or FABP4 or FABP12 or FABP9 | 12883891, 12856180, 11023036, 1554704, 18021224, 4553030, 793184, 8725559, 8781017, 12739169 Closed in the default model.
MAR00984 | arachidonate [cytosol] ⇌ arachidonate [nucleus] | several | - | - | -
MAR00078: Intracellular Transport | arachidonate [cytosol] → arachidonate [endoplasmic reticulum] | several | - | - | - Closed in the default model.
MAR02424: ATP-Binding Cassette (ABC) Tcdb:3.A.1.203.3 | arachidonate [cytosol] + ATP [cytosol] + H2O [cytosol] → ADP [cytosol] + arachidonate [peroxisome] + H+ [cytosol] + Pi [cytosol] | several | - | ABCD1 | 18619829
MAR06124 | arachidonate [extracellular] + HCO3- [cytosol] + S-glutathionyl-2-4-dinitrobenzene [cytosol] → arachidonate [cytosol] + HCO3- [extracellular] + S-glutathionyl-2-4-dinitrobenzene [extracellular] | several | - | SLCO1B1 | 14579113, 11076396 Closed in the default model.
MAR06125 | arachidonate [extracellular] + HCO3- [cytosol] + S-glutathionyl-ethacrynic acid [cytosol] → arachidonate [cytosol] + HCO3- [extracellular] + S-glutathionyl-ethacrynic acid [extracellular] | several | - | SLCO1B1 | 14579113, 11076396 Closed in the default model.
MAR06218 | arachidonate [extracellular] + GSH [cytosol] + HCO3- [cytosol] → arachidonate [cytosol] + GSH [extracellular] + HCO3- [extracellular] | several | - | SLCO2A1 | 11076394, 11076396, 14579113 Closed in the default model.
MAR08943 | arachidonate [extracellular] + Na+ [extracellular] → arachidonate [cytosol] + Na+ [cytosol] | several | 6.2.1.- | SLC27A6 or SLC27A1 or SLC27A3 or SLC27A4 | -
MAR09870: Arachidonate (N-C18:1) Transport by FATP | arachidonate [extracellular] + ATP [cytosol] + CoA [cytosol] → AMP [cytosol] + arachidonyl-CoA [cytosol] + PPi [cytosol] | several | - | SLC27A1 or SLC27A4 | -
MAR03014 | arachidonyl-CoA [cytosol] + ATP [cytosol] + H2O [cytosol] → ADP [cytosol] + arachidonyl-CoA [peroxisome] + H+ [cytosol] + Pi [cytosol] | several | - | IDH3G or PDZD4 or ABCD1 or SLC6A8 or PNCK or DUSP9 or SSR4 or SRPK3 or BCAP31 or PLXNB3 or L1CAM | 18619829 Closed in the default model.
MAR00077: Fatty Acid Intracellular Transport | arachidonyl-CoA [cytosol] → arachidonyl-CoA [peroxisome] | several | 2.3.1.21 | - | - Closed in the default model.
MAR06130 | estrone 3-sulfate [extracellular] + glutathionyl-leukotriene C4 [cytosol] + HCO3- [cytosol] → estrone 3-sulfate [cytosol] + glutathionyl-leukotriene C4 [extracellular] + HCO3- [extracellular] | several | - | SLCO1B1 | 14579113, 11076396 Closed in the default model.
MAR06133 | dehydroepiandrosterone sulfate [extracellular] + glutathionyl-leukotriene C4 [cytosol] + HCO3- [cytosol] → dehydroepiandrosterone sulfate [cytosol] + glutathionyl-leukotriene C4 [extracellular] + HCO3- [extracellular] | several | - | SLCO1B1 | 14579113, 11076396 Closed in the default model.
MAR07951 | dehydroepiandrosterone sulfate [cytosol] ⇌ dehydroepiandrosterone sulfate [endoplasmic reticulum] | several | - | - | -
MAR09877: Dhea Transport by ABCa11 | ATP [cytosol] + dehydroepiandrosterone sulfate [cytosol] + H2O [cytosol] → ADP [cytosol] + dehydroepiandrosterone sulfate [extracellular] + H+ [cytosol] + Pi [cytosol] | several | - | ABCC11 | - Closed in the default model.
MAR06134 | dehydroepiandrosterone sulfate [extracellular] + HCO3- [cytosol] + S-glutathionyl-2-4-dinitrobenzene [cytosol] → dehydroepiandrosterone sulfate [cytosol] + HCO3- [extracellular] + S-glutathionyl-2-4-dinitrobenzene [extracellular] | several | - | SLCO1B1 | 14579113, 11076396 Closed in the default model.
MAR06135 | dehydroepiandrosterone sulfate [extracellular] + HCO3- [cytosol] + S-glutathionyl-ethacrynic acid [cytosol] → dehydroepiandrosterone sulfate [cytosol] + HCO3- [extracellular] + S-glutathionyl-ethacrynic acid [extracellular] | several | - | SLCO1B1 | 14579113, 11076396 Closed in the default model.
MAR06249 | dehydroepiandrosterone sulfate [extracellular] → dehydroepiandrosterone sulfate [cytosol] | several | - | ABCC11 or SLCO2B1 | 12883891, 12856180, 11023036, 1554704, 18021224, 4553030, 793184, 8725559, 8781017, 12739169
MAR08847 | dehydroepiandrosterone sulfate [extracellular] + HCO3- [cytosol] → dehydroepiandrosterone sulfate [cytosol] + HCO3- [extracellular] | several | - | SLCO1A2 or SLCO1B3 or SLCO1B1 or SLCO2B1 | - Closed in the default model.
MAR06139 | glutathionyl-leukotriene C4 [cytosol] + HCO3- [cytosol] + LTD4 [extracellular] → glutathionyl-leukotriene C4 [extracellular] + HCO3- [extracellular] + LTD4 [cytosol] | several | - | SLCO1B1 | 14579113, 11076396 Closed in the default model.
MAR06251 | LTD4 [cytosol] → LTD4 [extracellular] | several | - | - | 12883891, 12856180, 11023036, 1554704, 18021224, 4553030, 793184, 8725559, 8781017, 12739169 Closed in the default model.
MAR06140 | HCO3- [cytosol] + LTD4 [extracellular] + S-glutathionyl-2-4-dinitrobenzene [cytosol] → HCO3- [extracellular] + LTD4 [cytosol] + S-glutathionyl-2-4-dinitrobenzene [extracellular] | several | - | SLCO1B1 | 14579113, 11076396 Closed in the default model.
MAR08553 | LTD4 [cytosol] ⇌ LTD4 [endoplasmic reticulum] | several | - | - | -
MAR06141 | HCO3- [cytosol] + LTD4 [extracellular] + S-glutathionyl-ethacrynic acid [cytosol] → HCO3- [extracellular] + LTD4 [cytosol] + S-glutathionyl-ethacrynic acid [extracellular] | several | - | SLCO1B1 | 14579113, 11076396 Closed in the default model.
MAR06145 | glutathionyl-leukotriene C4 [cytosol] + HCO3- [cytosol] + thromboxane B2 [extracellular] → glutathionyl-leukotriene C4 [extracellular] + HCO3- [extracellular] + thromboxane B2 [cytosol] | several | - | SLCO1B1 | 14579113, 11076396 Closed in the default model.
MAR06253 | thromboxane B2 [cytosol] ⇌ thromboxane B2 [extracellular] | several | - | SLC22A10 | 12883891, 12856180, 11023036, 1554704, 18021224, 4553030, 793184, 8725559, 8781017, 12739169
MAR06105 | GSH [cytosol] + HCO3- [cytosol] + thromboxane B2 [extracellular] → GSH [extracellular] + HCO3- [extracellular] + thromboxane B2 [cytosol] | several | - | SLCO1B1 | 11076394, 11076396, 14579113 Closed in the default model.
MAR01316: Transport of Thromboxane B2 | thromboxane B2 [cytosol] ⇌ thromboxane B2 [endoplasmic reticulum] | several | - | - | -
MAR10407: Transport of Thromboxane B2 | ATP [cytosol] + H2O [cytosol] + thromboxane B2 [cytosol] → ADP [cytosol] + H+ [cytosol] + Pi [cytosol] + thromboxane B2 [extracellular] | several | - | - | 15070098 Closed in the default model.
MAR06146 | HCO3- [cytosol] + S-glutathionyl-2-4-dinitrobenzene [cytosol] + thromboxane B2 [extracellular] → HCO3- [extracellular] + S-glutathionyl-2-4-dinitrobenzene [extracellular] + thromboxane B2 [cytosol] | several | - | SLCO1B1 | 14579113, 11076396 Closed in the default model.
MAR06147 | HCO3- [cytosol] + S-glutathionyl-ethacrynic acid [cytosol] + thromboxane B2 [extracellular] → HCO3- [extracellular] + S-glutathionyl-ethacrynic acid [extracellular] + thromboxane B2 [cytosol] | several | - | SLCO1B1 | 14579113, 11076396 Closed in the default model.
MAR06148 | glutathionyl-leukotriene C4 [cytosol] + HCO3- [cytosol] + leukotriene A4 [extracellular] → glutathionyl-leukotriene C4 [extracellular] + HCO3- [extracellular] + leukotriene A4 [cytosol] | several | - | SLCO1B1 | 14579113, 11076396 Closed in the default model.
MAR06254 | leukotriene A4 [cytosol] → leukotriene A4 [extracellular] | several | - | SLC22A10 | 12883891, 12856180, 11023036, 1554704, 18021224, 4553030, 793184, 8725559, 8781017, 12739169 Closed in the default model.
MAR06149 | HCO3- [cytosol] + leukotriene A4 [extracellular] + S-glutathionyl-2-4-dinitrobenzene [cytosol] → HCO3- [extracellular] + leukotriene A4 [cytosol] + S-glutathionyl-2-4-dinitrobenzene [extracellular] | several | - | SLCO1B1 | 14579113, 11076396 Closed in the default model.
MAR01094 | leukotriene A4 [cytosol] ⇌ leukotriene A4 [nucleus] | several | - | - | -
MAR08914 | leukotriene A4 [cytosol] ⇌ leukotriene A4 [endoplasmic reticulum] | several | - | - | -
MAR06150 | HCO3- [cytosol] + leukotriene A4 [extracellular] + S-glutathionyl-ethacrynic acid [cytosol] → HCO3- [extracellular] + leukotriene A4 [cytosol] + S-glutathionyl-ethacrynic acid [extracellular] | several | - | SLCO1B1 | 14579113, 11076396 Closed in the default model.
MAR06221 | GSH [cytosol] + HCO3- [cytosol] + leukotriene A4 [extracellular] → GSH [extracellular] + HCO3- [extracellular] + leukotriene A4 [cytosol] | several | - | SLCO2A1 | 11076394, 11076396, 14579113 Closed in the default model.
MAR06154 | glutathionyl-leukotriene C4 [cytosol] + HCO3- [cytosol] + leukotriene E4 [extracellular] → glutathionyl-leukotriene C4 [extracellular] + HCO3- [extracellular] + leukotriene E4 [cytosol] | several | - | SLCO1B1 | 14579113, 11076396 Closed in the default model.
MAR01086 | leukotriene E4 [cytosol] ⇌ leukotriene E4 [extracellular] | several | - | SLC22A10 | 12883891, 12856180, 11023036, 1554704, 18021224, 4553030, 793184, 8725559, 8781017, 12739169
MAR06106 | GSH [cytosol] + HCO3- [cytosol] + leukotriene E4 [extracellular] → GSH [extracellular] + HCO3- [extracellular] + leukotriene E4 [cytosol] | several | - | SLCO1B1 | 11076394, 11076396, 14579113 Closed in the default model.
MAR01286 | leukotriene E4 [cytosol] → leukotriene E4 [peroxisome] | several | - | - | -
MAR01089 | leukotriene E4 [cytosol] ⇌ leukotriene E4 [nucleus] | several | - | - | -
MAR06155 | HCO3- [cytosol] + leukotriene E4 [extracellular] + S-glutathionyl-2-4-dinitrobenzene [cytosol] → HCO3- [extracellular] + leukotriene E4 [cytosol] + S-glutathionyl-2-4-dinitrobenzene [extracellular] | several | - | SLCO1B1 | 14579113, 11076396 Closed in the default model.
MAR06156 | HCO3- [cytosol] + leukotriene E4 [extracellular] + S-glutathionyl-ethacrynic acid [cytosol] → HCO3- [extracellular] + leukotriene E4 [cytosol] + S-glutathionyl-ethacrynic acid [extracellular] | several | - | SLCO1B1 | 14579113, 11076396 Closed in the default model.
MAR06160 | bilirubin-monoglucuronoside [extracellular] + glutathionyl-leukotriene C4 [cytosol] + HCO3- [cytosol] → bilirubin-monoglucuronoside [cytosol] + glutathionyl-leukotriene C4 [extracellular] + HCO3- [extracellular] | several | - | SLCO1B1 | 14579113, 11076396 Closed in the default model.
MAR06258 | bilirubin-monoglucuronoside [cytosol] ⇌ bilirubin-monoglucuronoside [extracellular] | several | - | SLC22A10 | 12883891, 12856180, 11023036, 1554704, 18021224, 4553030, 793184, 8725559, 8781017, 12739169
MAR06107 | bilirubin-monoglucuronoside [extracellular] + GSH [cytosol] + HCO3- [cytosol] → bilirubin-monoglucuronoside [cytosol] + GSH [extracellular] + HCO3- [extracellular] | several | - | SLCO1B1 | 11076394, 11076396, 14579113 Closed in the default model.
MAR08633 | ATP [cytosol] + bilirubin-monoglucuronoside [cytosol] + H2O [cytosol] → ADP [cytosol] + bilirubin-monoglucuronoside [extracellular] + H+ [cytosol] + Pi [cytosol] | several | - | ABCC1 | -
MAR06161 | bilirubin-monoglucuronoside [extracellular] + HCO3- [cytosol] + S-glutathionyl-2-4-dinitrobenzene [cytosol] → bilirubin-monoglucuronoside [cytosol] + HCO3- [extracellular] + S-glutathionyl-2-4-dinitrobenzene [extracellular] | several | - | SLCO1B1 | 14579113, 11076396 Closed in the default model.
MAR00090: Glucuronidated Compound Transport | bilirubin-monoglucuronoside [cytosol] → bilirubin-monoglucuronoside [endoplasmic reticulum] | several | - | - | - Closed in the default model.
MAR01897 | ATP [endoplasmic reticulum] + bilirubin-monoglucuronoside [endoplasmic reticulum] + H2O [endoplasmic reticulum] → ADP [endoplasmic reticulum] + bilirubin-monoglucuronoside [extracellular] + H+ [endoplasmic reticulum] + Pi [endoplasmic reticulum] | several | - | ABCC2 or ABCC1 | 16983557, 16847695 Closed in the default model.
MAR06162 | bilirubin-monoglucuronoside [extracellular] + HCO3- [cytosol] + S-glutathionyl-ethacrynic acid [cytosol] → bilirubin-monoglucuronoside [cytosol] + HCO3- [extracellular] + S-glutathionyl-ethacrynic acid [extracellular] | several | - | SLCO1B1 | 14579113, 11076396 Closed in the default model.
MAR08632 | bilirubin-monoglucuronoside [extracellular] + HCO3- [cytosol] → bilirubin-monoglucuronoside [cytosol] + HCO3- [extracellular] | several | - | SLCO1B3 or SLCO1B1 | - Closed in the default model.
MAR06169 | glutathionyl-leukotriene C4 [cytosol] + HCO3- [cytosol] + prostaglandin B1 [extracellular] → glutathionyl-leukotriene C4 [extracellular] + HCO3- [extracellular] + prostaglandin B1 [cytosol] | several | - | SLCO1B1 | 14579113, 11076396 Closed in the default model.
MAR06261 | prostaglandin B1 [cytosol] → prostaglandin B1 [extracellular] | several | - | SLC22A10 | 12883891, 12856180, 11023036, 1554704, 18021224, 4553030, 793184, 8725559, 8781017, 12739169 Closed in the default model.
MAR06170 | HCO3- [cytosol] + prostaglandin B1 [extracellular] + S-glutathionyl-2-4-dinitrobenzene [cytosol] → HCO3- [extracellular] + prostaglandin B1 [cytosol] + S-glutathionyl-2-4-dinitrobenzene [extracellular] | several | - | SLCO1B1 | 14579113, 11076396 Closed in the default model.
MAR06171 | HCO3- [cytosol] + prostaglandin B1 [extracellular] + S-glutathionyl-ethacrynic acid [cytosol] → HCO3- [extracellular] + prostaglandin B1 [cytosol] + S-glutathionyl-ethacrynic acid [extracellular] | several | - | SLCO1B1 | 14579113, 11076396 Closed in the default model.
MAR06226 | GSH [cytosol] + HCO3- [cytosol] + prostaglandin B1 [extracellular] → GSH [extracellular] + HCO3- [extracellular] + prostaglandin B1 [cytosol] | several | - | SLCO2A1 | 11076394, 11076396, 14579113 Closed in the default model.
MAR06175 | glutathionyl-leukotriene C4 [cytosol] + HCO3- [cytosol] + prostaglandin C1 [extracellular] → glutathionyl-leukotriene C4 [extracellular] + HCO3- [extracellular] + prostaglandin C1 [cytosol] | several | - | SLCO1B1 | 14579113, 11076396 Closed in the default model.
MAR06263 | prostaglandin C1 [cytosol] → prostaglandin C1 [extracellular] | several | - | SLC22A10 | 12883891, 12856180, 11023036, 1554704, 18021224, 4553030, 793184, 8725559, 8781017, 12739169 Closed in the default model.
MAR06176 | HCO3- [cytosol] + prostaglandin C1 [extracellular] + S-glutathionyl-2-4-dinitrobenzene [cytosol] → HCO3- [extracellular] + prostaglandin C1 [cytosol] + S-glutathionyl-2-4-dinitrobenzene [extracellular] | several | - | SLCO1B1 | 14579113, 11076396 Closed in the default model.
MAR06177 | HCO3- [cytosol] + prostaglandin C1 [extracellular] + S-glutathionyl-ethacrynic acid [cytosol] → HCO3- [extracellular] + prostaglandin C1 [cytosol] + S-glutathionyl-ethacrynic acid [extracellular] | several | - | SLCO1B1 | 14579113, 11076396 Closed in the default model.
MAR06228 | GSH [cytosol] + HCO3- [cytosol] + prostaglandin C1 [extracellular] → GSH [extracellular] + HCO3- [extracellular] + prostaglandin C1 [cytosol] | several | - | SLCO2A1 | 11076394, 11076396, 14579113 Closed in the default model.
MAR06178 | glutathionyl-leukotriene C4 [cytosol] + HCO3- [cytosol] + prostaglandin C2 [extracellular] → glutathionyl-leukotriene C4 [extracellular] + HCO3- [extracellular] + prostaglandin C2 [cytosol] | several | - | SLCO1B1 | 14579113, 11076396 Closed in the default model.
MAR06264 | prostaglandin C2 [cytosol] → prostaglandin C2 [extracellular] | several | - | SLC22A10 | 12883891, 12856180, 11023036, 1554704, 18021224, 4553030, 793184, 8725559, 8781017, 12739169 Closed in the default model.
MAR06179 | HCO3- [cytosol] + prostaglandin C2 [extracellular] + S-glutathionyl-2-4-dinitrobenzene [cytosol] → HCO3- [extracellular] + prostaglandin C2 [cytosol] + S-glutathionyl-2-4-dinitrobenzene [extracellular] | several | - | SLCO1B1 | 14579113, 11076396 Closed in the default model.
MAR06180 | HCO3- [cytosol] + prostaglandin C2 [extracellular] + S-glutathionyl-ethacrynic acid [cytosol] → HCO3- [extracellular] + prostaglandin C2 [cytosol] + S-glutathionyl-ethacrynic acid [extracellular] | several | - | SLCO1B1 | 14579113, 11076396 Closed in the default model.
MAR06229 | GSH [cytosol] + HCO3- [cytosol] + prostaglandin C2 [extracellular] → GSH [extracellular] + HCO3- [extracellular] + prostaglandin C2 [cytosol] | several | - | SLCO2A1 | 11076394, 11076396, 14579113 Closed in the default model.
MAR06181 | glutathionyl-leukotriene C4 [cytosol] + HCO3- [cytosol] + prostaglandin D1 [extracellular] → glutathionyl-leukotriene C4 [extracellular] + HCO3- [extracellular] + prostaglandin D1 [cytosol] | several | - | SLCO1B1 | 14579113, 11076396 Closed in the default model.
MAR06265 | prostaglandin D1 [cytosol] → prostaglandin D1 [extracellular] | several | - | SLC22A10 | 12883891, 12856180, 11023036, 1554704, 18021224, 4553030, 793184, 8725559, 8781017, 12739169 Closed in the default model.
MAR06182 | HCO3- [cytosol] + prostaglandin D1 [extracellular] + S-glutathionyl-2-4-dinitrobenzene [cytosol] → HCO3- [extracellular] + prostaglandin D1 [cytosol] + S-glutathionyl-2-4-dinitrobenzene [extracellular] | several | - | SLCO1B1 | 14579113, 11076396 Closed in the default model.
MAR06183 | HCO3- [cytosol] + prostaglandin D1 [extracellular] + S-glutathionyl-ethacrynic acid [cytosol] → HCO3- [extracellular] + prostaglandin D1 [cytosol] + S-glutathionyl-ethacrynic acid [extracellular] | several | - | SLCO1B1 | 14579113, 11076396 Closed in the default model.
MAR06230 | GSH [cytosol] + HCO3- [cytosol] + prostaglandin D1 [extracellular] → GSH [extracellular] + HCO3- [extracellular] + prostaglandin D1 [cytosol] | several | - | SLCO2A1 | 11076394, 11076396, 14579113 Closed in the default model.
MAR06184 | glutathionyl-leukotriene C4 [cytosol] + HCO3- [cytosol] + prostaglandin D2 [extracellular] → glutathionyl-leukotriene C4 [extracellular] + HCO3- [extracellular] + prostaglandin D2 [cytosol] | several | - | SLCO1B1 | 14579113, 11076396 Closed in the default model.
MAR06187 | glutathionyl-leukotriene C4 [cytosol] + HCO3- [cytosol] + prostaglandin D3 [extracellular] → glutathionyl-leukotriene C4 [extracellular] + HCO3- [extracellular] + prostaglandin D3 [cytosol] | several | - | SLCO1B1 | 14579113, 11076396 Closed in the default model.
MAR06267 | prostaglandin D3 [cytosol] → prostaglandin D3 [extracellular] | several | - | SLC22A10 | 12883891, 12856180, 11023036, 1554704, 18021224, 4553030, 793184, 8725559, 8781017, 12739169 Closed in the default model.
MAR06188 | HCO3- [cytosol] + prostaglandin D3 [extracellular] + S-glutathionyl-2-4-dinitrobenzene [cytosol] → HCO3- [extracellular] + prostaglandin D3 [cytosol] + S-glutathionyl-2-4-dinitrobenzene [extracellular] | several | - | SLCO1B1 | 14579113, 11076396 Closed in the default model.
MAR06189 | HCO3- [cytosol] + prostaglandin D3 [extracellular] + S-glutathionyl-ethacrynic acid [cytosol] → HCO3- [extracellular] + prostaglandin D3 [cytosol] + S-glutathionyl-ethacrynic acid [extracellular] | several | - | SLCO1B1 | 14579113, 11076396 Closed in the default model.
MAR06232 | GSH [cytosol] + HCO3- [cytosol] + prostaglandin D3 [extracellular] → GSH [extracellular] + HCO3- [extracellular] + prostaglandin D3 [cytosol] | several | - | SLCO2A1 | 11076394, 11076396, 14579113 Closed in the default model.
MAR06190 | glutathionyl-leukotriene C4 [cytosol] + HCO3- [cytosol] + prostaglandin E1 [extracellular] → glutathionyl-leukotriene C4 [extracellular] + HCO3- [extracellular] + prostaglandin E1 [cytosol] | several | - | SLCO1B1 | 14579113, 11076396 Closed in the default model.
MAR08934 | ATP [cytosol] + H2O [cytosol] + prostaglandin E1 [cytosol] → ADP [cytosol] + H+ [cytosol] + Pi [cytosol] + prostaglandin E1 [extracellular] | several | - | ABCC4 | - Closed in the default model.
MAR06191 | HCO3- [cytosol] + prostaglandin E1 [extracellular] + S-glutathionyl-2-4-dinitrobenzene [cytosol] → HCO3- [extracellular] + prostaglandin E1 [cytosol] + S-glutathionyl-2-4-dinitrobenzene [extracellular] | several | - | SLCO1B1 | 14579113, 11076396 Closed in the default model.
MAR06192 | HCO3- [cytosol] + prostaglandin E1 [extracellular] + S-glutathionyl-ethacrynic acid [cytosol] → HCO3- [extracellular] + prostaglandin E1 [cytosol] + S-glutathionyl-ethacrynic acid [extracellular] | several | - | SLCO1B1 | 14579113, 11076396 Closed in the default model.
MAR06233 | GSH [cytosol] + HCO3- [cytosol] + prostaglandin E1 [extracellular] → GSH [extracellular] + HCO3- [extracellular] + prostaglandin E1 [cytosol] | several | - | SLCO2A1 | 11076394, 11076396, 14579113 Closed in the default model.
MAR06268 | prostaglandin E1 [extracellular] → prostaglandin E1 [cytosol] | several | - | SLCO2A1 or SLCO3A1 | 12883891, 12856180, 11023036, 1554704, 18021224, 4553030, 793184, 8725559, 8781017, 12739169
MAR08933 | HCO3- [cytosol] + prostaglandin E1 [extracellular] → HCO3- [extracellular] + prostaglandin E1 [cytosol] | several | - | SLCO2A1 | - Closed in the default model.
MAR06199 | glutathionyl-leukotriene C4 [cytosol] + HCO3- [cytosol] + prostaglandin F2alpha [extracellular] → glutathionyl-leukotriene C4 [extracellular] + HCO3- [extracellular] + prostaglandin F2alpha [cytosol] | several | - | SLCO1B1 | 14579113, 11076396 Closed in the default model.
MAR06202 | glutathionyl-leukotriene C4 [cytosol] + HCO3- [cytosol] + prostaglandin F2beta [extracellular] → glutathionyl-leukotriene C4 [extracellular] + HCO3- [extracellular] + prostaglandin F2beta [cytosol] | several | - | SLCO1B1 | 14579113, 11076396 Closed in the default model.
MAR06271 | prostaglandin F2beta [cytosol] → prostaglandin F2beta [extracellular] | several | - | SLC22A10 | 12883891, 12856180, 11023036, 1554704, 18021224, 4553030, 793184, 8725559, 8781017, 12739169 Closed in the default model.
MAR06203 | HCO3- [cytosol] + prostaglandin F2beta [extracellular] + S-glutathionyl-2-4-dinitrobenzene [cytosol] → HCO3- [extracellular] + prostaglandin F2beta [cytosol] + S-glutathionyl-2-4-dinitrobenzene [extracellular] | several | - | SLCO1B1 | 14579113, 11076396 Closed in the default model.
MAR06204 | HCO3- [cytosol] + prostaglandin F2beta [extracellular] + S-glutathionyl-ethacrynic acid [cytosol] → HCO3- [extracellular] + prostaglandin F2beta [cytosol] + S-glutathionyl-ethacrynic acid [extracellular] | several | - | SLCO1B1 | 14579113, 11076396 Closed in the default model.